One subsystem of Pantoea.dispersa_23_model (LanCong07/maize), a genome-scale metabolic model of Pantoea dispersa: 4 reactions.
The model file names no subsystems; reactions are grouped by the subsystem or pathway that their identifiers have in BiGG, VMH, KEGG or MetaCyc, so a group may be only a fragment of its pathway.

Boundary reactions, extracellular space, both ways: 2-Oxoglutarate; (R)-Pantothenate; Succinate; Thiamin.

Subsystem: Transport of unknown mechanism